Nitrogen metabolism in Escherichia coli str. Sanji (genome 1441627.14)
Subsystem of BiGGr 1441627_14, a genome-scale metabolic model of Escherichia coli str. Sanji (genome 1441627.14). It holds 14 reactions and 12 genes.
The model file names no subsystems; reactions are grouped by the subsystem or pathway that their identifiers have in BiGG, VMH, KEGG or MetaCyc, so a group may be only a fragment of its pathway.

- CO2 + H2O <-> hydron + hydrogencarbonate in the cytosol. HCO3 equilibration reaction, encoded by CNLHDLOB_00121 or CNLHDLOB_00416.
- cyanate + 3 hydron + hydrogencarbonate -> 2 CO2 + ammonium in the cytosol. Cyanate aminohydrolase (EC 4.2.1.104), encoded by CNLHDLOB_00417.
- H2O + 2 hydron + (-)-ureidoglycolate -> CO2 + glyoxylate + 2 ammonium in the cytosol. Ureidoglycolate hydrolase (EC 3.5.1.116, 3.5.3.19), encoded by CNLHDLOB_00576.
- ATP(4-) + CO2 + ammonium <-> ADP(3-) + carbamoyl phosphate(2-) + 2 hydron in the cytosol. Carbamate kinase (EC 2.7.2.2), encoded by CNLHDLOB_00592.
- hydron + NADH(2-) + 2 nitric oxide -> H2O + dinitrogen oxide + NAD(1-) in the cytosol. NADH:flavorubredoxin oxidoreductase (EC 1.7.1.14), encoded by CNLHDLOB_02725 and CNLHDLOB_02724.
- allantoate + H2O + 2 hydron -> CO2 + ammonium + (S)-2-ureidoglycine zwitterion in the cytosol. Allantoate amidinohydrolase, encoded by CNLHDLOB_00587.
- H2O + (S)-2-ureidoglycine zwitterion -> ammonium + (-)-ureidoglycolate in the cytosol. ureidoglycine aminohydrolase, encoded by CNLHDLOB_00586.
- 1-(5-hydroxy-2-oxo-2,3-dihydroimidazol-4-yl)urea + H2O -> allantoate + hydron in the cytosol. allantoinase (EC 3.5.2.5), encoded by CNLHDLOB_00583.
- NADPH(4-) + 2 nitric oxide + 2 dioxygen -> hydron + NADP(3-) + 2 nitrate in the cytosol. nitric oxide dioxygenase (EC 1.14.12.17), encoded by CNLHDLOB_02598.
- NADH(2-) + 2 nitric oxide + 2 dioxygen -> hydron + NAD(1-) + 2 nitrate in the cytosol. nitric oxide dioxygenase (EC 1.14.12.17), encoded by CNLHDLOB_02598.
- dopaminium(1+) + H2O + dioxygen -> 3,4-dihydroxyphenylacetaldehyde + hydrogen peroxide + ammonium in the periplasm. 4-(2-Aminoethyl)-1,2-benzenediol:oxygen oxidoreductase(deaminating)(flavin-containing) (EC 1.4.3.21, 1.4.3.4, 1.4.9.2), encoded by CNLHDLOB_01464.
- H2O + dioxygen + tyraminium -> (4-hydroxyphenyl)acetaldehyde + hydrogen peroxide + ammonium in the periplasm. Tyramine:oxygen oxidoreductase(deaminating)(flavin-containing) (periplasm) (EC 1.4.3.21, 1.4.3.22, 1.4.3.4), encoded by CNLHDLOB_01464.
- H2O + dioxygen + 2-phenylethanaminium -> hydrogen peroxide + ammonium + phenylacetaldehyde in the periplasm. Phenethylamine oxidase (EC 1.4.3.21, 1.4.3.22, 1.4.3.4), encoded by CNLHDLOB_01464.
- oxalurate + phosphate -> carbamoyl phosphate(2-) + oxamate in the cytosol. oxamate transcarbamoylase (EC 2.1.3.5), no gene assigned.